benzoyl-CoA biosynthesis in Serinicoccus marinus
Subsystem of Serinicoccus-marinus (paromita98/RECONSTRUCTION-OF-GENOME-SCALE-METABOLIC-MODEL), a genome-scale metabolic model of Serinicoccus marinus. It holds 60 reactions and 4 genes.

1. Succinyl-CoA:acetyl-CoA C-acyltransferase, EC 2.3.1.9, 2.3.1.16
   CoA + 3-Oxoadipyl-CoA → Acetyl-CoA + Succinyl-CoA  (cytosol)
   Genes: NZ_CP043808_1_2551709_2550459 or NZ_CP043808_1_568861_567644

2. acetyl-CoA:propanoyl-CoA 2-C-acetyltransferase, EC 2.3.1.9, 2.3.1.16
   Acetyl-CoA + Propionyl-CoA ⇌ CoA + 2-Methylacetoacetyl-CoA  (cytosol)
   Genes: NZ_CP043808_1_2551709_2550459 or NZ_CP043808_1_568861_567644

3. butanoyl-CoA:acetyl-CoA C-butanoyltransferase, EC 2.3.1.9, 2.3.1.16
   Acetyl-CoA + Butyryl-CoA ⇌ CoA + 3-Oxohexanoyl-CoA  (cytosol)
   Genes: NZ_CP043808_1_2551709_2550459 or NZ_CP043808_1_568861_567644

4. (S)-Hydroxyhexanoyl-CoA:NAD+ oxidoreductase, EC 1.1.1.211
   NAD + (S)-Hydroxyhexanoyl-CoA ⇌ H+ + NADH + 3-Oxohexanoyl-CoA  (cytosol)
   Genes: NZ_CP043808_1_235633_234791 or NZ_CP043808_1_659720_661366

5. Octanoyl-CoA:acetyl-CoA C-acyltransferase, EC 2.3.1.9, 2.3.1.16
   Acetyl-CoA + Octanoyl-CoA ⇌ CoA + 3-Oxodecanoyl-CoA  (cytosol)
   Genes: NZ_CP043808_1_2551709_2550459 or NZ_CP043808_1_568861_567644

6. (S)-Hydroxydecanoyl-CoA:NAD+ oxidoreductase, EC 1.1.1.211
   NAD + (S)-Hydroxydecanoyl-CoA ⇌ H+ + NADH + 3-Oxodecanoyl-CoA  (cytosol)
   Genes: NZ_CP043808_1_235633_234791 or NZ_CP043808_1_659720_661366

7. myristoyl-CoA:acetylCoA C-myristoyltransferase, EC 2.3.1.9, 2.3.1.16
   Acetyl-CoA + Myristoyl-CoA ⇌ CoA + 3-Oxopalmitoyl-CoA  (cytosol)
   Genes: NZ_CP043808_1_2551709_2550459 or NZ_CP043808_1_568861_567644

8. (S)-3-Hydroxyhexadecanoyl-CoA:NAD+ oxidoreductase, EC 1.1.1.211
   NAD + (S)-3-Hydroxyhexadecanoyl-CoA ⇌ H+ + NADH + 3-Oxopalmitoyl-CoA  (cytosol)
   Genes: NZ_CP043808_1_235633_234791 or NZ_CP043808_1_659720_661366

9. Decanoyl-CoA:acetyl-CoA C-acyltransferase, EC 2.3.1.9, 2.3.1.16
   Acetyl-CoA + Decanoyl-CoA ⇌ CoA + 3-Oxododecanoyl-CoA  (cytosol)
   Genes: NZ_CP043808_1_2551709_2550459 or NZ_CP043808_1_568861_567644

10. (S)-3-Hydroxydodecanoyl-CoA:NAD+ oxidoreductase, EC 1.1.1.211
   NAD + (S)-3-Hydroxydodecanoyl-CoA ⇌ H+ + NADH + 3-Oxododecanoyl-CoA  (cytosol)
   Genes: NZ_CP043808_1_235633_234791 or NZ_CP043808_1_659720_661366

11. Hexanoyl-CoA:acetyl-CoA C-acyltransferase, EC 2.3.1.9, 2.3.1.16
   Acetyl-CoA + Hexanoyl-CoA ⇌ CoA + 3-Oxooctanoyl-CoA  (cytosol)
   Genes: NZ_CP043808_1_2551709_2550459 or NZ_CP043808_1_568861_567644

12. (S)-Hydroxyoctanoyl-CoA:NAD+ oxidoreductase, EC 1.1.1.211
   NAD + (S)-Hydroxyoctanoyl-CoA ⇌ H+ + NADH + 3-Oxooctanoyl-CoA  (cytosol)
   Genes: NZ_CP043808_1_235633_234791 or NZ_CP043808_1_659720_661366

13. rxn03796, EC 2.3.1.9, 2.3.1.16
   CoA + Benzoyl acetyl-CoA ⇌ H+ + Acetyl-CoA + Benzoyl-CoA  (cytosol)
   Genes: NZ_CP043808_1_2551709_2550459 or NZ_CP043808_1_568861_567644

14. Acyl-CoA:acetyl-CoA C-acyltransferase, EC 2.3.1.9, 2.3.1.16
   Acetyl-CoA + Acyl-CoA ⇌ CoA + 3-Oxoacyl-CoA  (cytosol)
   Genes: NZ_CP043808_1_2551709_2550459 or NZ_CP043808_1_568861_567644

15. (3S)-3-Hydroxyacyl-CoA:NAD+ oxidoreductase, EC 1.1.1.211
   NAD + (S)-3-Hydroxyacyl-CoA ⇌ H+ + NADH + 3-Oxoacyl-CoA  (cytosol)
   Genes: NZ_CP043808_1_235633_234791 or NZ_CP043808_1_659720_661366

16. Lauroyl-CoA:acetyl-CoA C-acyltransferase, EC 2.3.1.9, 2.3.1.16
   Acetyl-CoA + Lauroyl-CoA ⇌ CoA + 3-Oxotetradecanoyl-CoA  (cytosol)
   Genes: NZ_CP043808_1_2551709_2550459 or NZ_CP043808_1_568861_567644

17. (S)-3-Hydroxytetradecanoyl-CoA:NAD+ oxidoreductase, EC 1.1.1.211
   H+ + NADH + 3-Oxotetradecanoyl-CoA → NAD + (S)-3-Hydroxytetradecanoyl-CoA  (cytosol)
   Genes: NZ_CP043808_1_235633_234791 or NZ_CP043808_1_659720_661366

18. (S)-3-Hydroxytetradecanoyl-CoA hydro-lyase, EC 4.2.1.17
   (S)-3-Hydroxytetradecanoyl-CoA ⇌ H2O + (2E)-Tetradecenoyl-CoA  (cytosol)

19. rxn07681, EC 2.3.1.9, 2.3.1.16
   Acetyl-CoA + OPC6-CoA ⇌ CoA + 3-Oxo-OPC8-CoA  (cytosol)
   Genes: NZ_CP043808_1_2551709_2550459 or NZ_CP043808_1_568861_567644

20. rxn07680, EC 1.1.1.211
   NAD + 3-Hydroxy-OPC8-CoA ⇌ H+ + NADH + 3-Oxo-OPC8-CoA  (cytosol)
   Genes: NZ_CP043808_1_235633_234791 or NZ_CP043808_1_659720_661366

21. rxn07685, EC 2.3.1.9, 2.3.1.16
   Acetyl-CoA + OPC4-CoA ⇌ CoA + 3-Oxo-OPC6-CoA  (cytosol)
   Genes: NZ_CP043808_1_2551709_2550459 or NZ_CP043808_1_568861_567644

22. rxn07684, EC 1.1.1.211
   NAD + 3-Hydroxy-OPC6-CoA ⇌ H+ + NADH + 3-Oxo-OPC6-CoA  (cytosol)
   Genes: NZ_CP043808_1_235633_234791 or NZ_CP043808_1_659720_661366

23. rxn07689, EC 2.3.1.9, 2.3.1.16
   Acetyl-CoA + (+)-7-Isojasmonic acid CoA ⇌ CoA + 3-Oxo-OPC4-CoA  (cytosol)
   Genes: NZ_CP043808_1_2551709_2550459 or NZ_CP043808_1_568861_567644

24. rxn07688, EC 1.1.1.211
   NAD + 3-Hydroxy-OPC4-CoA ⇌ H+ + NADH + 3-Oxo-OPC4-CoA  (cytosol)
   Genes: NZ_CP043808_1_235633_234791 or NZ_CP043808_1_659720_661366

25. rxn07727, EC 2.3.1.9, 2.3.1.16
   Acetyl-CoA + (4Z,7Z,10Z,13Z,16Z,19Z)-Docosahexaenoyl-CoA ⇌ CoA + (6Z,9Z,12Z,15Z,18Z,21Z)-3-Oxotetracosahexa-6,9,12,15,18,21-enoyl-CoA  (cytosol)
   Genes: NZ_CP043808_1_2551709_2550459 or NZ_CP043808_1_568861_567644

26. rxn07743, EC 2.3.1.9, 2.3.1.16
   Acetyl-CoA + (4Z,7Z,10Z,13Z,16Z)-Docosapentaenoyl-CoA ⇌ CoA + (6Z,9Z,12Z,15Z,18Z)-3-Oxotetracosapenta-6,9,12,15,18-enoyl-CoA  (cytosol)
   Genes: NZ_CP043808_1_2551709_2550459 or NZ_CP043808_1_568861_567644

27. 7-methyl-3-oxo-6-octenoyl-CoA:acetyl-CoA C-acyltransferase, EC 2.3.1.9, 2.3.1.16
   CoA + 7-Methyl-3-oxo-6-octenoyl-CoA ⇌ Acetyl-CoA + 5-Methylhex-4-enoyl-CoA  (cytosol)
   Genes: NZ_CP043808_1_2551709_2550459 or NZ_CP043808_1_568861_567644

28. 3-methylcrotonyl-CoA:acetyl-CoA C-acyltransferase, EC 2.3.1.9, 2.3.1.16
   CoA + 5-Methyl-3-oxo-4-hexenoyl-CoA ⇌ H+ + Acetyl-CoA + Dimethylacryloyl-CoA  (cytosol)
   Genes: NZ_CP043808_1_2551709_2550459 or NZ_CP043808_1_568861_567644

29. 3-Hydroxyisopentyl-CoA hydro-lyase, EC 4.2.1.17
   3-Hydroxyisovaleryl-CoA ⇌ H2O + H+ + Dimethylacryloyl-CoA  (cytosol)

30. (S)-3-Hydroxybutanoyl-CoA:NAD+ oxidoreductase, EC 1.1.1.35
   NAD + (S)-3-Hydroxybutyryl-CoA ⇌ H+ + NADH + Acetoacetyl-CoA  (cytosol)
   Genes: NZ_CP043808_1_235633_234791 or NZ_CP043808_1_659720_661366

31. 3-Hydroxypropionyl-CoA hydro-lyase, EC 4.2.1.17
   3-Hydroxypropanoyl-CoA ⇌ H2O + Acrylyl-CoA  (cytosol)

32. (S)-3-Hydroxydodecanoyl-CoA hydro-lyase, EC 4.2.1.17
   (S)-3-Hydroxydodecanoyl-CoA ⇌ H2O + (2E)-Dodecenoyl-CoA  (cytosol)

33. (2S,3S)-3-Hydroxy-2-methylbutanoyl-CoA hydro-liase, EC 4.2.1.17
   2-methyl-3-hydroxy-butyryl-CoA ⇌ H2O + Tiglyl-CoA  (cytosol)

34. Enoyl-CoA-hydratase-1, EC 4.2.1.17
   H2O + H+ + Tiglyl-CoA ⇌ 3-Hydroxy-2-methyl-butyryl-CoA  (cytosol)

35. (S)-3-Hydroxyisobutyryl-CoA hydro-lyase, EC 4.2.1.17
   H2O + Methacrylyl-CoA ⇌ (S)-3-Hydroxyisobutyryl-CoA  (cytosol)

36. (S)-3-Hydroxyhexadecanoyl-CoA hydro-lyase, EC 4.2.1.17
   (S)-3-Hydroxyhexadecanoyl-CoA ⇌ H2O + (2E)-Hexadecenoyl-CoA  (cytosol)

37. (S)-Hydroxydecanoyl-CoA hydro-lyase, EC 4.2.1.17
   (S)-Hydroxydecanoyl-CoA ⇌ H2O + (2E)-Decenoyl-CoA  (cytosol)

38. (S)-Hydroxyoctanoyl-CoA hydro-lyase, EC 4.2.1.17
   (S)-Hydroxyoctanoyl-CoA ⇌ H2O + (2E)-Octenoyl-CoA  (cytosol)

39. (S)-Hydroxyhexanoyl-CoA hydro-lyase, EC 4.2.1.17
   (S)-Hydroxyhexanoyl-CoA ⇌ H2O + (2E)-Hexenoyl-CoA  (cytosol)

40. 3alpha,7alpha,24-trihydroxy-5beta-cholestanoyl-CoA:NAD+ oxidoreductase, EC 1.1.1.35
   NAD + 3alpha,7alpha,24-Trihydroxy-5beta-cholestanoyl-CoA ⇌ H+ + NADH + 3alpha,7alpha-Dihydroxy-5beta-24-oxocholestanoyl-CoA  (cytosol)
   Genes: NZ_CP043808_1_235633_234791 or NZ_CP043808_1_659720_661366

41. acetyl-CoA C-acyltransferase, putative / 3-ketoacyl-CoA thiolase, putative, EC 2.3.1.9, 2.3.1.16
   CoA + 3alpha,7alpha-Dihydroxy-5beta-24-oxocholestanoyl-CoA → Propionyl-CoA + Chenodeoxyglycocholoyl-CoA  (cytosol)
   Genes: NZ_CP043808_1_2551709_2550459 or NZ_CP043808_1_568861_567644

42. 3alpha,7alpha,12alpha,24-tetrahydroxy-5beta-cholestanoyl-CoA:NAD+ oxidoreductase, EC 1.1.1.35
   NAD + 3alpha,7alpha,12alpha,24-Tetrahydroxy-5beta-cholestanoyl-CoA ⇌ H+ + NADH + 3alpha,7alpha,12alpha-Trihydroxy-5beta-24-oxocholestanoyl-CoA  (cytosol)
   Genes: NZ_CP043808_1_235633_234791 or NZ_CP043808_1_659720_661366

43. 3alpha,7alpha,12alpha,24-tetrahydroxy-5beta-cholestanoyl-CoA:NAD+ oxidoreductase, EC 1.1.1.35
   NAD + (24R,25R)-3alpha,7alpha,12alpha,24-Tetrahydroxy-5beta-cholestan-26- oyl-CoA ⇌ H+ + NADH + 3alpha,7alpha,12alpha-Trihydroxy-5beta-24-oxocholestanoyl-CoA  (cytosol)
   Genes: NZ_CP043808_1_235633_234791 or NZ_CP043808_1_659720_661366

44. (3S)-3-Hydroxyacyl-CoA:NAD+ oxidoreductase, EC 1.1.1.35
   NAD + (Hydroxymethylphenyl)succinyl-CoA ⇌ H+ + NADH + Benzoylsuccinyl-CoA  (cytosol)
   Genes: NZ_CP043808_1_235633_234791 or NZ_CP043808_1_659720_661366

45. cis-2-Methyl-5-isopropylhexa-2,5-dienoyl-CoA hydro-lyase, EC 4.2.1.17
   H2O + cis-2-Methyl-5-isopropylhexa-2,5-dienoyl-CoA ⇌ 3-Hydroxy-2,6-dimethyl-5-methylene-heptanoyl-CoA  (cytosol)

46. trans-2-Methyl-5-isopropylhexa-2,5-dienoyl-CoA hydro-lyase, EC 4.2.1.17
   H2O + trans-2-Methyl-5-isopropylhexa-2,5-dienoyl-CoA ⇌ 3-Hydroxy-2,6-dimethyl-5-methylene-heptanoyl-CoA  (cytosol)

47. (S)-3-hydroxyacyl-CoA:NAD+ oxidoreductase, EC 1.1.1.35
   H+ + NADH + 3-Oxoadipyl-CoA → NAD + (3S)-3-Hydroxyadipyl-CoA  (cytosol)
   Genes: NZ_CP043808_1_235633_234791 or NZ_CP043808_1_659720_661366

48. (3S)-3-hydroxyacyl-CoA hydro-lyase, EC 4.2.1.17
   H2O + 5-Carboxy-2-pentenoyl-CoA ⇌ H+ + (3S)-3-Hydroxyadipyl-CoA  (cytosol)

49. (3S)-3-Hydroxyacyl-CoA hydro-lyase, EC 4.2.1.17
   (S)-3-Hydroxyacyl-CoA ⇌ H2O + trans-2-Enoyl-CoA  (cytosol)

50. (3R)-3-Hydroxyacyl-CoA hydro-lyase, EC 4.2.1.17
   (R)-3-Hydroxyacyl-CoA ⇌ H2O + cis-2,3-Dehydroacyl-CoA  (cytosol)

51. rxn07679, EC 4.2.1.17
   3-Hydroxy-OPC8-CoA ⇌ H2O + trans-2-Enoyl-OPC8-CoA  (cytosol)

52. rxn07683, EC 4.2.1.17
   3-Hydroxy-OPC6-CoA ⇌ H2O + trans-2-Enoyl-OPC6-CoA  (cytosol)

53. rxn07687, EC 4.2.1.17
   3-Hydroxy-OPC4-CoA ⇌ H2O + trans-2-Enoyl-OPC4-CoA  (cytosol)

54. 3-hydroxy-5-methylhex-4-enoyl-CoA hydro-lyase, EC 4.2.1.17
   H2O + (2E)-5-Methylhexa-2,4-dienoyl-CoA ⇌ 3-Hydroxy-5-methylhex-4-enoyl-CoA  (cytosol)

55. 3-hydroxy-5-methylhex-4-enoyl-CoA:NAD+ oxidoreductase, EC 1.1.1.35
   NAD + 3-Hydroxy-5-methylhex-4-enoyl-CoA ⇌ H+ + NADH + 5-Methyl-3-oxo-4-hexenoyl-CoA  (cytosol)
   Genes: NZ_CP043808_1_235633_234791 or NZ_CP043808_1_659720_661366

56. 3-hydroxyacyl-CoA dehydratase (3-hydroxyoctadecanoyl-CoA), EC 4.2.1.17
   (S)-3-Hydroxyoctadecanoyl-CoA ⇌ H2O + (2E)-Octadecenoyl-CoA  (cytosol)

57. 3-hydroxyacyl-CoA dehydrogenase (3-oxooctadecanoyl-CoA), EC 1.1.1.35
   NAD + (S)-3-Hydroxyoctadecanoyl-CoA → H+ + NADH + 3-Oxostearoyl-CoA  (cytosol)
   Genes: NZ_CP043808_1_235633_234791 or NZ_CP043808_1_659720_661366

58. 3-ketoacyl-CoA thiolase, EC 2.3.1.9, 2.3.1.16
   CoA + 3-Oxostearoyl-CoA → H+ + Acetyl-CoA + Palmitoyl-CoA  (cytosol)
   Genes: NZ_CP043808_1_2551709_2550459 or NZ_CP043808_1_568861_567644

59. Enoyl-CoA hydratase, EC 4.2.1.17
   H2O + H+ + Methacrylyl-CoA ⇌ 3-Hydroxyisobutyryl-CoA  (cytosol)

60. 3-Hydroxy-2-methylpropanoate:NAD+ oxidoreductase, EC 1.1.1.35
   NAD + (2R)-3-hydroxy-2-methylpropanoate ⇌ H+ + NADH + (2S)-2-methyl-3-oxopropanoate  (cytosol)
   Genes: NZ_CP043808_1_235633_234791 or NZ_CP043808_1_659720_661366